One subsystem of 423212.4 (emmamglass/PATHGENN), a genome-scale metabolic model of Legionella pneumophila 2300/99 Alcoy: 21 reactions and 33 genes.
The model file names no subsystems; reactions are grouped by the subsystem or pathway that their identifiers have in BiGG, VMH, KEGG or MetaCyc, so a group may be only a fragment of its pathway.
The model names genes by KEGG entries, such as lph:LPV_1061. These are probably homologs, not this organism's own genes.

- H2O + NAD + L-Alanine <-> NADH + NH3 + Pyruvate + H+ in the cytosol. L-Alanine:NAD+ oxidoreductase (deaminating) (EC 1.4.1.1), encoded by lph:LPV_1061.
- 2-Oxoglutarate + L-Alanine <-> Pyruvate + L-Glutamate in the cytosol. ALT (EC 2.6.1.2), encoded by lhk:LHK_02491.
- L-Glutamine + D-fructose-6-phosphate <-> L-Glutamate + D-Glucosamine phosphate in the cytosol. Glucosamine--Fructose-6-Phosphate Aminotransferase (Isomerizing) (EC 2.6.1.16), encoded by red:roselon_00100 or bprl:CL2_10100 or cceu:CBR64_13700 or lpc:LPC_3120 or bav:BAV0087.
- GABA + 2-Oxoglutarate <-> 4-Oxobutanoate + L-Glutamate in the cytosol. Gaba Transaminase (EC 2.6.1.19), encoded by lpa:lpa_00427.
- ATP + NH3 + L-Glutamate -> ADP + Phosphate + L-Glutamine + H+ in the cytosol. Glutamate-Ammonia Ligase (EC 6.3.1.2), encoded by lpn:lpg1364 or lpa:lpa_03243.
- H2O + L-Glutamine -> NH3 + L-Glutamate in the cytosol. GLUN (EC 3.5.1.2, 3.5.1.38, 6.3.5.4), encoded by haxi:HAALTHF_04080n or lpc:LPC_1507 or lpa:lpa_00431 or metg:HT051_07645 or brad:BF49_6747 or lpo:LPO_2901.
- H2O + NAD + L-Glutamate <-> NADH + NH3 + 2-Oxoglutarate + H+ in the cytosol. L-Glutamate:NAD+ oxidoreductase (deaminating) (EC 1.4.1.2, 1.4.1.3, 1.4.1.4), encoded by lpa:lpa_00434 or lpa:lpa_02298.
- 2-Oxoglutarate + L-Aspartate <-> L-Glutamate + Oxaloacetate in the cytosol. 2-oxoglutarate-glutamate aminotransferase (EC 2.6.1.1), encoded by lpc:LPC_1936 or lpn:lpg0070.
- NADP + 2 L-Glutamate <-> NADPH + 2-Oxoglutarate + L-Glutamine + H+ in the cytosol. GOGAT (EC 1.4.1.13), encoded by cex:CSE_04160.
- H2O + NADP + L-Glutamate <-> NADPH + NH3 + 2-Oxoglutarate + H+ in the cytosol. Glutamate Dehydrogenase 2 (EC 1.4.1.3, 1.4.1.4), encoded by cex:CSE_04160.
- 2-Oxoglutaramate + H2O <-> NH3 + 2-Oxoglutarate in the cytosol. 2-Oxoglutaramate amidohydrolase (EC 3.5.1.-, 3.5.1.111, 3.5.1.3), encoded by hgn:E6W36_08880.
- H2O + ATP + L-Aspartate + L-Glutamine -> L-Asparagine + PPi + AMP + L-Glutamate + 2 H+ in the cytosol. AS (EC 6.3.5.4), encoded by lpa:lpa_04320.
- 2 H2O + NADP + 1-Pyrroline-5-carboxylate <-> NADPH + L-Glutamate + H+ in the cytosol. (S)-1-Pyrroline-5-Carboxylate:Nadp+ Oxidoreductase (EC 1.5.1.12), encoded by lpn:lpg1696.
- 2 H2O + NAD + 1-Pyrroline-5-carboxylate <-> NADH + L-Glutamate + H+ in the cytosol. 1-Pyrroline-5-Carboxylate Dehydrogenase (EC 1.5.1.12), encoded by lpn:lpg1696.
- H2O + L-Asparagine -> NH3 + L-Aspartate in the cytosol. ASNN (EC 3.5.1.1, 3.5.1.38), encoded by lpa:lpa_04175.
- L-Aspartate + ATP + Citrulline -> L-Argininosuccinate + PPi + AMP + 2 H+ in the cytosol. ARGSS (EC 6.3.4.5), encoded by lpc:LPC_2852.
- L-Argininosuccinate <-> L-Arginine + Fumarate in the cytosol. 2-(Nomega-L-arginino)succinate arginine-lyase (fumarate-forming) (EC 4.3.2.1), encoded by sxi:SXIM_52650 or lpc:LPC_2851 or mlo:mll9226 or sbf:JCM31447_02640.
- H2O + O2 + L-Aspartate -> NH3 + H2O2 + Oxaloacetate in the cytosol. L-ASPARTATE-OXIDASE-RXN (EC 1.4.3.16, 1.4.3.2), encoded by lpm:LP6_2202.
- 2-Oxosuccinamate + H2O <-> NH3 + Oxaloacetate in the cytosol. 2-Oxosuccinamate amidohydrolase (EC 3.5.1.-, 3.5.1.3), encoded by hgn:E6W36_08880.
- H2O + NADP + 4-Oxobutanoate <-> NADPH + Succinate + 2 H+ in the cytosol. Succinate-Semialdehyde Dehydrogenase (Nad(P)+) (EC 1.2.1.16, 1.2.1.79), encoded by mev:Metev_2231 or lpa:lpa_02300.
- H2O + NAD + 4-Oxobutanoate <-> NADH + Succinate + 2 H+ in the cytosol. Succinate-semialdehyde dehydrogenase (EC 1.2.1.16, 1.2.1.24), encoded by mev:Metev_2231 or lpa:lpa_02300.

Genes: red:roselon_00100, bprl:CL2_10100, cceu:CBR64_13700, lpc:LPC_3120, bav:BAV0087, lph:LPV_1061, haxi:HAALTHF_04080n, lpc:LPC_1507, lpa:lpa_00431, metg:HT051_07645, brad:BF49_6747, lpo:LPO_2901, lpc:LPC_2852, lpm:LP6_2202, lpa:lpa_00427, sxi:SXIM_52650, lpc:LPC_2851, mlo:mll9226, sbf:JCM31447_02640, lpn:lpg1364, lpa:lpa_03243, lpa:lpa_00434, lpa:lpa_02298, lpa:lpa_04320, mev:Metev_2231, lpa:lpa_02300, lpc:LPC_1936, lpn:lpg0070, lhk:LHK_02491, lpa:lpa_04175, cex:CSE_04160, hgn:E6W36_08880, lpn:lpg1696

Subsystem: Alanine, aspartate and glutamate metabolism